AGORA2 Escherichia coli B093: Unassigned
Organism: Escherichia coli B093
5 reactions and 8 genes.

- ATP + H+ + Propionate -> Propinol adenylate + Diphosphate in the cytosol. Propanoate:CoA ligase (AMP-forming) irreversible, encoded by WP_000078218.1 or ESNG_RS14850.
- Propinol adenylate + CoA <-> AMP + H+ + Propanoyl-CoA in the cytosol. Propinol Adenylate:Coa Ligase (AMP-Forming) Ec:6.2.1.17 Ec:6.2.1.1, encoded by ESNG_RS14850 or WP_000078218.1.
- ATP + D-glycerate -> 3-Phospho-D-glycerate + ADP + H+ in the cytosol. ATP:(R)-Glycerate 3-Phosphotransferase Ec:2.7.1.31, encoded by (ESNG_RS22045 or WP_001361250.1) or (ESNG_RS15265 or ESNG_RS06350 or WP_001302086.1).
- Isocitrate + NADP+ <-> oxalatosuccinate(3-) + H+ + NADPH in the cytosol. Isocitrate:NADP+ Oxidoreductase (Decarboxylating) Ec:1.1.1.42, encoded by ESNG_RS17455.
- oxalatosuccinate(3-) + H+ -> 2-Oxoglutarate + CO2 in the cytosol. Oxalosuccinate:NADP+ Oxidoreductase (Decarboxylating) Ec:1.1.1.42, encoded by ESNG_RS17455.